Generic genome-scale metabolic model of Homo sapiens (QuantitativeBiology/ai-hackathon-humangem): Vitamin E metabolism
Organism: Homo sapiens
43 reactions and 81 genes.

1. unspecific monooxygenase (7,8-Epoxy-8Alpha-Hydroperoxytocopherone) (MAR03049), EC 1.14.14.1
   H2O + 7,8-Epoxy-8Alpha-Hydroperoxytocopherone <-> H2O2 + 5,6-Epoxy-Alpha-Tocopheryl Quinone  (cytosol)
   Evidence: PMID 10385606
   MetaNetX MNXR103659

2. 4Alpha,5-Epoxy-8Alpha-Hydroperoxytocopherone hydrolysis (MAR03050)
   H2O + 4Alpha,5-Epoxy-8Alpha-Hydroperoxytocopherone <-> H2O2 + 2,3-Epoxy-Alpha-Tocopheryl Quinone  (cytosol)
   Evidence: PMID 10385606
   MetaNetX MNXR103660

3. alpha-tocotrienol to alpha-tocotrienoxyl radical conversion (MAR06423)
   alpha-tocotrienol + monodehydroascorbate <-> alpha-tocotrienoxyl radical + ascorbate  (cytosol)
   Evidence: PMID 11160563

4. leukotriene-B4 20-monooxygenase (alpha-tocotrienol) (MAR06427), EC 1.14.14.94
   alpha-tocotrienol + H+ + NADPH + O2 -> 13-hydroxy-alpha-tocotrienol + H2O + NADP+  (endoplasmic reticulum)
   Genes: CYP4F2
   Evidence: PMID 11997390, 10191290, 12368403
   MetaNetX MNXR103914 Closed in the default model.

5. leukotriene-B4 20-monooxygenase (13-hydroxy-alpha-tocotrienol) (MAR06429), EC 1.14.14.94
   13-hydroxy-alpha-tocotrienol + H+ + 2 NADPH + 2 O2 -> 13-carboxy-alpha-tocotrienol + 3 H2O + 2 NADP+  (endoplasmic reticulum)
   Genes: CYP4F2
   Evidence: PMID 10191290, 11997390, 12368403, 15753130, 18182499
   MetaNetX MNXR103886
   Note: Human liver microsomes form 13'-carboxychromanols from 13'-hydroxychromanols with NADPH alone; NAD+ increases the yield (PMID:11997390, PMID:15753130). CYP4F2 oxidises omega-hydroxy fatty acids to dicarboxylic acids (PMID:18182499), but for those substrates an NAD+-dependent alcohol and aldehyde dehydrogenase route (ALDH3A2) predominates; this route has not been shown for tocopherols. Closed in the default model.

6. 3-hydroxyacyl-CoA dehydrogenase (13-carboxy-alpha-tocotrienol) (MAR06432), EC 1.1.1.35, 1.3.3.6, 2.3.1.176, 2.3.1.16, 3.1.2.2, 4.2.1.17, 5.1.99.4, 6.2.1.-
   13-carboxy-alpha-tocotrienol + ATP + CoA + 2 H2O + NAD+ -> 11-carboxy-alpha-tocotrienol + AMP + 2 H+ + NADH + PPi + propanoyl-CoA  (mitochondria)
   Genes: HADHA and HADHB

7. 3-hydroxyacyl-CoA dehydrogenase (11-carboxy-alpha-tocotrienol) (MAR06433), EC 1.1.1.35, 1.3.1.34, 1.3.3.6, 2.3.1.16, 3.1.2.2, 3.1.2.27, 4.2.1.17, 5.1.99.4, 5.3.3.8, 6.2.1.-
   11-carboxy-alpha-tocotrienol + ATP + CoA + FAD + 2 H2O + NAD+ -> 9-carboxy-alpha-tocotrienol + acetyl-CoA + AMP + FADH2 + 2 H+ + NADH + PPi  (mitochondria)
   Genes: ACADL and HADHA and HADHB
   MetaNetX MNXR205565 Closed in the default model.

8. 9-carboxy-alpha-tocotrienol oxidation (MAR06434)
   9-carboxy-alpha-tocotrienol + ATP + CoA + 2 H2O + NAD+ -> 7-carboxy-alpha-tocotrienol + AMP + 2 H+ + NADH + PPi + propanoyl-CoA  (mitochondria)
   Genes: ECHS1 and (HADH or HSD17B10) and ACAA2
   Note: Acyl-CoA synthetase and thioesterase steps included in this lumped reaction have no identified enzyme; the thiolase (ACAA2) is inferred from its broad-chain mitochondrial activity.

9. 3-hydroxyacyl-CoA dehydrogenase (7-carboxy-alpha-tocotrienol) (MAR06435), EC 1.1.1.35, 1.3.1.34, 1.3.3.6, 2.3.1.16, 3.1.2.2, 3.1.2.27, 4.2.1.17, 5.1.99.4, 5.3.3.8, 6.2.1.-
   7-carboxy-alpha-tocotrienol + ATP + CoA + FAD + 2 H2O + NAD+ + NADPH -> 5-carboxy-alpha-chromanol + acetyl-CoA + AMP + FADH2 + H+ + NADH + NADP+ + PPi  (mitochondria)
   Genes: ACADL and DECR1 and (ECI1 or ECI2) and ECHS1 and (HADH or HSD17B10) and ACAA2
   Evidence: PMID 12368403
   Note: The 4-methyl-branched dienoyl intermediate is reduced by DECR1 and isomerised by ECI1/ECI2, as the saturated product (CMBHC) detected in HepG2 cells requires (PMID:12368403); activity of these enzymes on this substrate is inferred. Acyl-CoA synthetase and thioesterase steps included in this lumped reaction have no identified enzyme; the thiolase (ACAA2) is inferred from its broad-chain mitochondrial activity. Closed in the default model.

10. 3-hydroxyacyl-CoA dehydrogenase (5-carboxy-alpha-chromanol) (MAR06436), EC 1.1.1.35, 1.3.3.6, 2.3.1.176, 2.3.1.16, 3.1.2.2, 4.2.1.17, 5.1.99.4, 6.2.1.-
   5-carboxy-alpha-chromanol + ATP + CoA + FAD + 2 H2O + NAD+ -> 3-carboxy-alpha-chromanol + AMP + FADH2 + 2 H+ + NADH + PPi + propanoyl-CoA  (mitochondria)
   Genes: AMACR and ACADSB and ECHS1 and (HADH or HSD17B10) and ACAA2
   MetaNetX MNXR205568
   Note: Acyl-CoA synthetase and thioesterase steps included in this lumped reaction have no identified enzyme; the thiolase (ACAA2) is inferred from its broad-chain mitochondrial activity.

11. leukotriene-B4 20-monooxygenase (gamma-tocotrienol) (MAR06442), EC 1.14.14.94
   gamma-tocotrienol + H+ + NADPH + O2 -> 13-hydroxy-gamma-tocotrienol + H2O + NADP+  (endoplasmic reticulum)
   Genes: CYP4F2
   Evidence: PMID 11997390, 10191290, 12368403
   MetaNetX MNXR205570 Closed in the default model.

12. leukotriene-B4 20-monooxygenase (13-hydroxy-gamma-tocotrienol) (MAR06444), EC 1.14.14.94
   13-hydroxy-gamma-tocotrienol + H+ + 2 NADPH + 2 O2 -> 13-carboxy-gamma-tocotrienol + 3 H2O + 2 NADP+  (endoplasmic reticulum)
   Genes: CYP4F2
   Evidence: PMID 10191290, 11997390, 12368403, 15753130, 18182499
   MetaNetX MNXR103906
   Note: Human liver microsomes form 13'-carboxychromanols from 13'-hydroxychromanols with NADPH alone; NAD+ increases the yield (PMID:11997390, PMID:15753130). CYP4F2 oxidises omega-hydroxy fatty acids to dicarboxylic acids (PMID:18182499), but for those substrates an NAD+-dependent alcohol and aldehyde dehydrogenase route (ALDH3A2) predominates; this route has not been shown for tocopherols. Closed in the default model.

13. 13-carboxy-gamma-tocotrienol oxidation (MAR06447)
   13-carboxy-gamma-tocotrienol + ATP + CoA + 2 H2O + NAD+ -> 11-carboxy-gamma-tocotrienol + AMP + 2 H+ + NADH + PPi + propanoyl-CoA  (mitochondria)
   Genes: HADHA and HADHB

14. 3-hydroxyacyl-CoA dehydrogenase (11-carboxy-gamma-tocotrienol) (MAR06448), EC 1.1.1.35, 1.3.1.34, 1.3.3.6, 2.3.1.16, 3.1.2.2, 3.1.2.27, 4.2.1.17, 5.1.99.4, 5.3.3.8, 6.2.1.-
   11-carboxy-gamma-tocotrienol + ATP + CoA + FAD + 2 H2O + NAD+ -> 9-carboxy-gamma-tocotrienol + acetyl-CoA + AMP + FADH2 + 2 H+ + NADH + PPi  (mitochondria)
   Genes: ACADL and HADHA and HADHB Closed in the default model.

15. 3-hydroxyacyl-CoA dehydrogenase (9-carboxy-gamma-tocotrienol) (MAR06450), EC 1.1.1.35, 1.3.3.6, 2.3.1.176, 2.3.1.16, 3.1.2.2, 4.2.1.17, 5.1.99.4, 6.2.1.-
   9-carboxy-gamma-tocotrienol + ATP + CoA + 2 H2O + NAD+ -> 7-carboxy-gamma-tocotrienol + AMP + 2 H+ + NADH + PPi + propanoyl-CoA  (mitochondria)
   Genes: ECHS1 and (HADH or HSD17B10) and ACAA2
   Note: Acyl-CoA synthetase and thioesterase steps included in this lumped reaction have no identified enzyme; the thiolase (ACAA2) is inferred from its broad-chain mitochondrial activity.

16. 3-hydroxyacyl-CoA dehydrogenase (7-carboxy-gamma-tocotrienol) (MAR06451), EC 1.1.1.35, 1.3.1.34, 1.3.3.6, 2.3.1.16, 3.1.2.2, 3.1.2.27, 4.2.1.17, 5.1.99.4, 5.3.3.8, 6.2.1.-
   7-carboxy-gamma-tocotrienol + ATP + CoA + FAD + 2 H2O + NAD+ + NADPH -> 5-carboxy-gamma-chromanol + acetyl-CoA + AMP + FADH2 + H+ + NADH + NADP+ + PPi  (mitochondria)
   Genes: ACADL and DECR1 and (ECI1 or ECI2) and ECHS1 and (HADH or HSD17B10) and ACAA2
   Evidence: PMID 12368403
   Note: The 4-methyl-branched dienoyl intermediate is reduced by DECR1 and isomerised by ECI1/ECI2, as the saturated product (CMBHC) detected in HepG2 cells requires (PMID:12368403); activity of these enzymes on this substrate is inferred. Acyl-CoA synthetase and thioesterase steps included in this lumped reaction have no identified enzyme; the thiolase (ACAA2) is inferred from its broad-chain mitochondrial activity. Closed in the default model.

17. 3-hydroxyacyl-CoA dehydrogenase (5-carboxy-gamma-chromanol) (MAR06453), EC 1.1.1.35, 1.3.3.6, 2.3.1.176, 2.3.1.16, 3.1.2.2, 4.2.1.17, 5.1.99.4, 6.2.1.-
   5-carboxy-gamma-chromanol + ATP + CoA + FAD + 2 H2O + NAD+ -> AMP + FADH2 + gamma-carboxyethyl-hydroxychroman + 2 H+ + NADH + PPi + propanoyl-CoA  (mitochondria)
   Genes: AMACR and ACADSB and ECHS1 and (HADH or HSD17B10) and ACAA2
   Note: Acyl-CoA synthetase and thioesterase steps included in this lumped reaction have no identified enzyme; the thiolase (ACAA2) is inferred from its broad-chain mitochondrial activity.

18. 5-nitro-gamma-tocopherol to gamma-tocopheroxyl-radical conversion (MAR06459)
   5-nitro-gamma-tocopherol <-> gamma-tocopheroxyl-radical + nitrite  (cytosol)
   Evidence: PMID 11890747, 9789014
   MetaNetX MNXR103719

19. acyl-CoA oxidase (gamma-tocopheroxyl-radical) (MAR04007), EC 1.3.3.6
   gamma-tocopheroxyl-radical + H2O <-> 8alpha-hydroxy-gamma-tocopherone + H+  (cytosol)
   Evidence: PMID 10385606, 11722951, 9789014
   MetaNetX MNXR103991

20. 8alpha-hydroxy-gamma-tocopherone to gamma-tocopheroxyl-radical conversion (MAR06457)
   8alpha-hydroxy-gamma-tocopherone <-> gamma-tocopheroxyl-radical + hydroxide  (cytosol)
   Evidence: PMID 10385606, 9789014, 11722951
   MetaNetX MNXR103991

21. gamma-tocopheroxyl-radical to gamma-tocopherol conversion (MAR06456)
   gamma-tocopheroxyl-radical + H+ <-> gamma-tocopherol  (cytosol)
   Evidence: PMID 9789014

22. 5-nitro-gamma-tocopherol hydrolysis (MAR06460)
   5-nitro-gamma-tocopherol + H2O <-> gamma-tocopherol + H+ + peroxynitrite  (cytosol)
   Evidence: PMID 11890747
   MetaNetX MNXR103760

23. 8alpha-hydroxy-gamma-tocopherone to gamma-tocopheryl-quinone conversion (MAR06458)
   8alpha-hydroxy-gamma-tocopherone <-> gamma-tocopheryl-quinone  (cytosol)
   Evidence: PMID 9789014, 11722951
   MetaNetX MNXR103866

24. nitrosoperoxycarbonate decarboxylation (MAR06461)
   nitrosoperoxycarbonate -> CO2 + peroxynitrite  (cytosol)
   Evidence: PMID 9425126
   MetaNetX MNXR103696

25. leukotriene-B4 20-monooxygenase (gamma-tocopherol) (MAR06465), EC 1.14.14.94
   gamma-tocopherol + H+ + NADPH + O2 -> 13-hydroxy-gamma-tocopherol + H2O + NADP+  (endoplasmic reticulum)
   Genes: CYP4F2
   Evidence: PMID 11997390
   Rhea 45113, 45112; MetaNetX MNXR206550

26. leukotriene-B4 20-monooxygenase (13-hydroxy-gamma-tocopherol) (MAR06467), EC 1.14.14.94
   13-hydroxy-gamma-tocopherol + H+ + 2 NADPH + 2 O2 -> 13-carboxy-gamma-tocopherol + 3 H2O + 2 NADP+  (endoplasmic reticulum)
   Genes: CYP4F2
   Evidence: PMID 11997390, 15753130, 18182499
   MetaNetX MNXR103666
   Note: Human liver microsomes form 13'-carboxychromanols from 13'-hydroxychromanols with NADPH alone; NAD+ increases the yield (PMID:11997390, PMID:15753130). CYP4F2 oxidises omega-hydroxy fatty acids to dicarboxylic acids (PMID:18182499), but for those substrates an NAD+-dependent alcohol and aldehyde dehydrogenase route (ALDH3A2) predominates; this route has not been shown for tocopherols.

27. 13-carboxy-gamma-tocopherol oxidation (MAR06470)
   13-carboxy-gamma-tocopherol + ATP + CoA + FAD + 2 H2O + NAD+ -> 11-carboxy-gamma-chromanol + AMP + FADH2 + 2 H+ + NADH + PPi + propanoyl-CoA  (mitochondria)
   Genes: ACADL and HADHA and HADHB
   MetaNetX MNXR205580
   Note: C12' of 13'-carboxy-tocopherol is a stereocentre; its configuration after CYP4F2 omega-hydroxylation is not known, so whether AMACR is needed in this round is not known.

28. 3-hydroxyacyl-CoA dehydrogenase (11-carboxy-gamma-chromanol) (MAR06471), EC 1.1.1.35, 1.3.3.6, 2.3.1.176, 2.3.1.16, 3.1.2.2, 4.2.1.17, 5.1.99.4, 6.2.1.-
   11-carboxy-gamma-chromanol + ATP + CoA + FAD + 2 H2O + NAD+ -> 9-carboxy-gamma-chromanol + acetyl-CoA + AMP + FADH2 + 2 H+ + NADH + PPi  (mitochondria)
   Genes: ACADL and HADHA and HADHB

29. 3-hydroxyacyl-CoA dehydrogenase (9-carboxy-gamma-chromanol) (MAR06472), EC 1.1.1.35, 1.3.3.6, 2.3.1.176, 2.3.1.16, 3.1.2.2, 4.2.1.17, 5.1.99.4, 6.2.1.-
   9-carboxy-gamma-chromanol + ATP + CoA + FAD + 2 H2O + NAD+ -> 7-carboxy-gamma-chromanol + AMP + FADH2 + 2 H+ + NADH + PPi + propanoyl-CoA  (mitochondria)
   Genes: AMACR and ACADL and ECHS1 and (HADH or HSD17B10) and ACAA2
   Note: Acyl-CoA synthetase and thioesterase steps included in this lumped reaction have no identified enzyme; the thiolase (ACAA2) is inferred from its broad-chain mitochondrial activity.

30. 3-hydroxyacyl-CoA dehydrogenase (7-carboxy-gamma-chromanol) (MAR06473), EC 1.1.1.35, 1.3.3.6, 2.3.1.176, 2.3.1.16, 3.1.2.2, 4.2.1.17, 5.1.99.4, 6.2.1.-
   7-carboxy-gamma-chromanol + ATP + CoA + FAD + 2 H2O + NAD+ -> 5-carboxy-gamma-chromanol + acetyl-CoA + AMP + FADH2 + 2 H+ + NADH + PPi  (mitochondria)
   Genes: ACADL and ECHS1 and (HADH or HSD17B10) and ACAA2
   Note: Acyl-CoA synthetase and thioesterase steps included in this lumped reaction have no identified enzyme; the thiolase (ACAA2) is inferred from its broad-chain mitochondrial activity.

31. leukotriene-B4 20-monooxygenase (alpha-tocopherol) (MAR06477), EC 1.14.14.94
   alpha-tocopherol + H+ + NADPH + O2 -> 13-hydroxy-alpha-tocopherol + H2O + NADP+  (endoplasmic reticulum)
   Genes: CYP4F2
   Evidence: PMID 11997390
   MetaNetX MNXR146285

32. leukotriene-B4 20-monooxygenase (13-hydroxy-alpha-tocopherol) (MAR06479), EC 1.14.14.94
   13-hydroxy-alpha-tocopherol + H+ + 2 NADPH + 2 O2 -> 13-carboxy-alpha-tocopherol + 3 H2O + 2 NADP+  (endoplasmic reticulum)
   Genes: CYP4F2
   Evidence: PMID 11997390, 15753130, 18182499
   MetaNetX MNXR103662
   Note: Human liver microsomes form 13'-carboxychromanols from 13'-hydroxychromanols with NADPH alone; NAD+ increases the yield (PMID:11997390, PMID:15753130). CYP4F2 oxidises omega-hydroxy fatty acids to dicarboxylic acids (PMID:18182499), but for those substrates an NAD+-dependent alcohol and aldehyde dehydrogenase route (ALDH3A2) predominates; this route has not been shown for tocopherols.

33. 13-carboxy-alpha-tocopherol oxidation (MAR06482)
   13-carboxy-alpha-tocopherol + ATP + CoA + FAD + 2 H2O + NAD+ -> 11-carboxy-alpha-chromanol + AMP + FADH2 + 2 H+ + NADH + PPi + propanoyl-CoA  (mitochondria)
   Genes: ACADL and HADHA and HADHB
   MetaNetX MNXR205585
   Note: C12' of 13'-carboxy-tocopherol is a stereocentre; its configuration after CYP4F2 omega-hydroxylation is not known, so whether AMACR is needed in this round is not known.

34. 3-hydroxyacyl-CoA dehydrogenase (11-carboxy-alpha-chromanol) (MAR06484), EC 1.1.1.35, 1.3.3.6, 2.3.1.176, 2.3.1.16, 3.1.2.2, 4.2.1.17, 5.1.99.4, 6.2.1.-
   11-carboxy-alpha-chromanol + ATP + CoA + FAD + 2 H2O + NAD+ -> 9-carboxy-alpha-chromanol + acetyl-CoA + AMP + FADH2 + 2 H+ + NADH + PPi  (mitochondria)
   Genes: ACADL and HADHA and HADHB
   MetaNetX MNXR205586

35. 3-hydroxyacyl-CoA dehydrogenase (9-carboxy-alpha-chromanol) (MAR06486), EC 1.1.1.35, 1.3.3.6, 2.3.1.176, 2.3.1.16, 3.1.2.2, 4.2.1.17, 5.1.99.4, 6.2.1.-
   9-carboxy-alpha-chromanol + ATP + CoA + FAD + 2 H2O + NAD+ -> 7-carboxy-alpha-chromanol + AMP + FADH2 + 2 H+ + NADH + PPi + propanoyl-CoA  (mitochondria)
   Genes: AMACR and ACADL and ECHS1 and (HADH or HSD17B10) and ACAA2
   MetaNetX MNXR205587
   Note: Acyl-CoA synthetase and thioesterase steps included in this lumped reaction have no identified enzyme; the thiolase (ACAA2) is inferred from its broad-chain mitochondrial activity.

36. 7-carboxy-alpha-chromanol oxidation (MAR06488)
   7-carboxy-alpha-chromanol + ATP + CoA + FAD + 2 H2O + NAD+ -> 5-carboxy-alpha-chromanol + acetyl-CoA + AMP + FADH2 + 2 H+ + NADH + PPi  (mitochondria)
   Genes: ACADL and ECHS1 and (HADH or HSD17B10) and ACAA2
   MetaNetX MNXR205588
   Note: Acyl-CoA synthetase and thioesterase steps included in this lumped reaction have no identified enzyme; the thiolase (ACAA2) is inferred from its broad-chain mitochondrial activity.

37. 8alpha-hydroxytocopherone to alpha-tocopheryl quinone conversion (MAR06501)
   8alpha-hydroxytocopherone <-> alpha-tocopheryl quinone  (cytosol)
   Evidence: PMID 10385606, 10385606
   MetaNetX MNXR103658

38. alpha-tocopheryl quinone reduction (MAR03047)
   alpha-tocopheryl quinone + H+ + NADPH -> alpha-tocopheryl hydroquinone + NADP+  (cytosol)
   Genes: CBR1 or NQO1
   Evidence: PMID 9223282, 7005231, 16569397
   MetaNetX MNXR103652

39. NADH:ubiquinone oxidoreductase (alpha-tocopheryl quinone) (MAR06500), EC 7.1.1.2
   alpha-tocopheryl quinone [cytosol] + 5 H+ [mitochondria] + NADH [mitochondria] -> alpha-tocopheryl hydroquinone [cytosol] + 4 H+ [inner mitochondria] + NAD+ [mitochondria]
   Genes: NDUFAB1 and NDUFS1 and NDUFB4 and NDUFB2 and NDUFB7 and NDUFC1 and NDUFS8 and NDUFS7 and NDUFB3 and NDUFA8 and NDUFA1 and NDUFA5 and NDUFA10 and NDUFA2 and NDUFB5 and NDUFA9 and NDUFB10 and NDUFS6 and NDUFB11 and NDUFB9 and NDUFC2 and NDUFS2 and NDUFV3 and NDUFS4 and NDUFB6 and NDUFB8 and NDUFV1 and NDUFS5 and NDUFA3 and NDUFA11 and NDUFV2 and NDUFB1 and NDUFA12 and NDUFA6 and NDUFA13 and COXFA4 and MT-ND6 and MT-ND2 and MT-ND5 and MT-ND3 and MT-ND4 and MT-ND1 and MT-ND4L and NDUFS3 and NDUFA7
   Evidence: PMID 16569397
   MetaNetX MNXR103652

40. glucuronosyltransferase (gamma-carboxyethyl-hydroxychroman) (MAR06490), EC 2.4.1.17
   gamma-carboxyethyl-hydroxychroman + UDP-glucuronate -> gamma-CEHC-glucuronide + UDP  (cytosol)
   Genes: UGT2B10 or UGT2A3 or UGT2B28 or UGT3A1 or UGT2B4 or UGT1A6 or UGT3A2 or UGT2B7 or UGT2A1 or UGT2B15 or UGT2B17 or UGT2B11 or UGT1A5 or UGT1A9 or UGT1A1 or UGT1A8 or UGT1A10 or UGT1A3 or UGT1A7 or UGT1A4
   Evidence: PMID 10191290
   MetaNetX MNXR103668

41. klotho (gamma-CEHC-glucuronide) (MAR06492), EC 3.2.1.31
   gamma-CEHC-glucuronide + H2O -> gamma-carboxyethyl-hydroxychroman + glucuronate + H+  (cytosol)
   Genes: KL
   Evidence: PMID 10191290, 10191290 Closed in the default model.

42. glucuronosyltransferase (3-carboxy-alpha-chromanol) (MAR06495), EC 2.4.1.17
   3-carboxy-alpha-chromanol + UDP-glucuronate -> alpha-CEHC-glucuronide + UDP  (cytosol)
   Genes: UGT2B10 or UGT2A3 or UGT2B28 or UGT3A1 or UGT2B4 or UGT1A6 or UGT3A2 or UGT2B7 or UGT2A1 or UGT2B15 or UGT2B17 or UGT2B11 or UGT1A5 or UGT1A9 or UGT1A1 or UGT1A8 or UGT1A10 or UGT1A3 or UGT1A7 or UGT1A4
   Evidence: PMID 10191290
   MetaNetX MNXR143336

43. klotho (alpha-CEHC-glucuronide) (MAR06496), EC 3.2.1.31
   alpha-CEHC-glucuronide + H2O -> 3-carboxy-alpha-chromanol + glucuronate + H+  (cytosol)
   Genes: KL
   Evidence: PMID 10191290, 11818531, 11087858, 10690708 Closed in the default model.